1262848.0 (lanl/friendlyNets): Pyruvate metabolism
Organism: Clostridium sp. CAG:964
7 reactions and 7 genes.
The model file names no subsystems; reactions are grouped by the subsystem or pathway that their identifiers have in BiGG, VMH, KEGG or MetaCyc, so a group may be only a fragment of its pathway.

1. (S)-Malate:NADP+ oxidoreductase(oxaloacetate-decarboxylating), EC 1.1.1.40
   NADP + L-Malate -> NADPH + CO2 + Pyruvate  (cytosol)
   Genes: CDC80740.1

2. (R)-Lactate:NAD+ oxidoreductase, EC 1.1.1.28
   D-Lactate + NAD <-> NADH + Pyruvate + H+  (cytosol)
   Genes: CDC79530.1

3. ATP:pyruvate,phosphate phosphotransferase, EC 2.7.9.1
   ATP + Phosphate + Pyruvate -> PPi + AMP + Phosphoenolpyruvate + 2 H+  (cytosol)
   Genes: CDC78092.1

4. (R)-S-Lactoylglutathione hydrolase, EC 3.1.2.6
   (R)-S-Lactoylglutathione + H2O -> GSH + H+ + D-Lactate  (cytosol)
   Genes: CDC78512.1

5. Acetyl-CoA:formate C-acetyltransferase, EC 2.3.1.54
   Acetyl-CoA + Formate -> CoA + Pyruvate  (cytosol)
   Genes: CDC79873.1

6. (S)-Malate:(acceptor) oxidoreductase, EC 1.1.5.4
   FAD + H+ + L-Malate -> Oxaloacetate + FADH2  (cytosol)

7. oxaloacetate carboxy-lyase (pyruvate-forming), EC 1.1.1.38, 1.1.1.40, 4.1.1.112
   Oxaloacetate + H+ -> CO2 + Pyruvate  (cytosol)
   Genes: CDC82906.1 or CDC82998.1